Metabolic pathways - Podospora pseudopauciseta (part 6 of 7)
KEGG pathway ppsp01100
Organism: Podospora pseudopauciseta (Eukaryotes > Fungi > Ascomycetes > Sordariomycetes)
The steps and any description are KEGG's general ones. This genome's genes are matched to them by orthology.
Only part of this genome's gene assignments is listed here.

## Further reactions
* 1-Phosphatidyl-D-myo-inositol <=> 1-Phosphatidyl-1D-myo-inositol 4-phosphate. 1-Phosphatidyl-1D-myo-inositol 4-phosphate + H2O <=> 1-Phosphatidyl-D-myo-inositol + Orthophosphate (R11680, EC 3.1.3.-). Catalysed by phosphatidylinositol 4-phosphatase: SAC1 (QC763_101550).
* 1-Phosphatidyl-1D-myo-inositol 4-phosphate <=> 1-Phosphatidyl-D-myo-inositol 4,5-bisphosphate. 1-Phosphatidyl-D-myo-inositol 4,5-bisphosphate + H2O <=> 1-Phosphatidyl-1D-myo-inositol 4-phosphate + Orthophosphate (R04404, EC 3.1.3.36). Catalysed by synaptojanin: syj1 (QC763_106948).
* (GlcN)1 (Ino(acyl)-P)1 (Man)3 (EtN)1 (P)1 <=> (GlcN)1 (Ino(acyl)-P)1 (Man)4 (EtN)1 (P)1. Dolichyl phosphate D-mannose + G00149 <=> Dolichyl phosphate + G00140 (R07129, EC 2.4.1.-). Catalysed by GPI mannosyltransferase 4: SMP3 (QC763_707410).
* (GlcN)1 (Ino(acyl)-P)1 (Man)4 (EtN)1 (P)1 <=> (GlcN)1 (Ino(acyl)-P)1 (Man)4 (EtN)2 (P)2. Phosphatidylethanolamine + G00140 <=> 1,2-Diacyl-sn-glycerol + G00141 (R05923, EC 2.7.-.-). Catalysed by GPI ethanolamine phosphate transferase 2/3 subunit F: GPI11; GPI ethanolamine phosphate transferase 3 subunit O: GPI13.
* (GlcN)1 (Ino(acyl)-P)1 (Man)4 (EtN)2 (P)2 <=> (GlcN)1 (Ino(acyl)-P)1 (Man)4 (EtN)3 (P)3. Phosphatidylethanolamine + G00141 <=> 1,2-Diacyl-sn-glycerol + G00151 (R05924, EC 2.7.-.-). Catalysed by GPI ethanolamine phosphate transferase 2/3 subunit F: GPI11; ethanolamine phosphate transferase 2 subunit G: LAS21.
* Menaquinone <=> Menaquinol. Menaquinone + H+ + NADH <=> Menaquinol + NAD+ (R02964, EC 1.6.5.2). Catalysed by NAD(P)H dehydrogenase (quinone): PST2 (QC763_106390).
* 4-Hydroxybenzoate <=> Benzoate. Benzoate + [Reduced NADPH---hemoprotein reductase] + Oxygen <=> 4-Hydroxybenzoate + [Oxidized NADPH---hemoprotein reductase] + H2O (R01295, EC 1.14.14.92). Catalysed by benzoate 4-monooxygenase: QC763_207780.
* 2-Polyprenyl-6-methoxyphenol <=> 2-Polyprenyl-6-methoxy-1,4-benzoquinone. 2-Polyprenyl-6-methoxyphenol + Oxygen <=> 2-Polyprenyl-6-methoxy-1,4-benzoquinone + H2O (R08773, EC 1.14.13.-). Catalysed by 4-hydroxy-3-polyprenylbenzoate 5-hydroxylase / 2-methoxy-6-polyprenylphenol 4-hydroxylase: COQ6.
* 2-Polyprenyl-6-methoxy-1,4-benzoquinone <=> 2-Polyprenyl-3-methyl-6-methoxy-1,4-benzoquinone. 2-Polyprenyl-6-methoxy-1,4-benzoquinone + S-Adenosyl-L-methionine <=> 2-Polyprenyl-3-methyl-6-methoxy-1,4-benzoquinone + S-Adenosyl-L-homocysteine (R08774). Catalysed by 2-methoxy-6-polyprenyl-1,4-benzoquinol methylase: COQ5.
* 2-Polyprenyl-3-methyl-6-methoxy-1,4-benzoquinone <=> 2-Polyprenyl-3-methyl-5-hydroxy-6-methoxy-1,4-benzoquinone. 2-Polyprenyl-3-methyl-6-methoxy-1,4-benzoquinone + Reduced acceptor + Oxygen <=> 2-Polyprenyl-3-methyl-5-hydroxy-6-methoxy-1,4-benzoquinone + Acceptor + H2O (R08775, EC 1.14.13.-). Catalysed by 3-demethoxyubiquinol 3-hydroxylase: COQ7.
* L-Homocysteine <=> L-Methionine. S-Methyl-L-methionine + L-Homocysteine <=> 2 L-Methionine (R11063, EC 2.1.1.10). Catalysed by homocysteine S-methyltransferase: SAM4 (QC763_105620).
* Sucrose <=> D-Glucose + D-Fructose. Sucrose + H2O <=> D-Fructose + D-Glucose (R00801, EC 3.2.1.20). Catalysed by alpha-glucosidase: QC763_200060.
* alpha,alpha-Trehalose <=> D-Glucose. alpha,alpha-Trehalose + H2O <=> 2 D-Glucose (R00010, EC 3.2.1.28). Catalysed by alpha,alpha-trehalase: QC763_102050, NTH1_3 (QC763_210130).
* UDP-glucose <=> alpha,alpha'-Trehalose 6-phosphate. UDP-glucose + alpha-D-Glucose 6-phosphate <=> UDP + alpha,alpha'-Trehalose 6-phosphate (R02737, EC 2.4.1.15). Catalysed by trehalose 6-phosphate synthase: TPS1 (QC763_500730); trehalose 6-phosphate synthase/phosphatase: QC763_507260.
* alpha,alpha'-Trehalose 6-phosphate <=> alpha,alpha-Trehalose. alpha,alpha'-Trehalose 6-phosphate + H2O <=> alpha,alpha-Trehalose + Orthophosphate (R02778, EC 3.1.3.12). Catalysed by trehalose 6-phosphate synthase/phosphatase: QC763_507260.
* Cellulose <=> Cellobiose. Cellulose + H2O <=> Cellulose + Cellobiose (R02886, EC 3.2.1.91). Catalysed by cellulose 1,4-beta-cellobiosidase: CEL6A (QC763_001250), CEL6C (QC763_0063490), CEL6B (QC763_213800), GH6D (QC763_400550).
* Cellobiose <=> D-Glucose. Cellobiose + H2O <=> 2 D-Glucose (R00306, EC 3.2.1.21). Catalysed by beta-glucosidase: QC763_710520; beta-glucosidase: QC763_108840, CEL3A, QC763_403750, BGL4_1.
* Cellulose <=> Cellodextrin. Cellulose + H2O <=> Cellulose + Cellodextrin (R11307, EC 3.2.1.4). Catalysed by endoglucanase: GH51 (QC763_105990); cellulase: EG1 (QC763_401170), QC763_405140.
* Cellodextrin <=> Cellobiose. Cellodextrin + (n-2) H2O <=> (n-2) D-Glucose + Cellobiose (R02887, EC 3.2.1.21). Catalysed by beta-glucosidase: QC763_710520; beta-glucosidase: QC763_108840, CEL3A, QC763_403750, BGL4_1.
* Cellodextrin <=> Cellobiose (R11308, EC 3.2.1.4, 3.2.1.91). Catalysed by endoglucanase: GH51; cellulase: EG1, QC763_405140; cellulose 1,4-beta-cellobiosidase: CEL6A, CEL6C, CEL6B, GH6D.
* UDP-glucose <=> 1,3-beta-D-Glucan. UDP-glucose + 1,3-beta-D-Glucan <=> UDP + 1,3-beta-D-Glucan (R03118, EC 2.4.1.34). Catalysed by 1,3-beta-glucan synthase: FKS1 (QC763_508380).
* 1,3-beta-D-Glucan <=> D-Glucose. 1,3-beta-D-Glucan + H2O <=> D-Glucose + 1,3-beta-D-Glucan (R00308, EC 3.2.1.39). Catalysed by glucan endo-1,3-beta-D-glucosidase: QC763_303900, QC763_701340.
* beta-D-Glucoside <=> D-Glucose. beta-D-Glucoside + H2O <=> D-Glucose + ROH (R03527, EC 3.2.1.21). Catalysed by beta-glucosidase: QC763_710520; beta-glucosidase: QC763_108840, CEL3A, QC763_403750, BGL4_1.
* L-Xylulose <=> L-Arabitol. L-Arabitol + NAD+ <=> L-Xylulose + NADH + H+ (R01903, EC 1.1.1.12). Catalysed by L-arabinitol 4-dehydrogenase: lad1 (QC763_102490).
* O-Succinyl-L-homoserine <=> 2-Oxobutanoate. O-Succinyl-L-homoserine + H2O <=> 2-Oxobutanoate + Succinate + Ammonia (R00999, EC 2.5.1.48). Catalysed by cystathionine gamma-synthase: QC763_106770, QC763_507270.
* O-Succinyl-L-homoserine <=> L-Homocysteine. O-Succinyl-L-homoserine + Hydrogen sulfide <=> L-Homocysteine + Succinate (R01288, EC 2.5.1.48). Catalysed by cystathionine gamma-synthase: QC763_106770, QC763_507270.
* (Indol-3-yl)acetamide <=> Indole-3-acetate. (Indol-3-yl)acetamide + H2O <=> Indole-3-acetate + Ammonia (R03096, EC 3.5.1.4). Catalysed by amidase: QC763_302640, QC763_608890.
* 3-Indoleacetonitrile <=> Indole-3-acetate. 3-Indoleacetonitrile + 2 H2O <=> Indole-3-acetate + Ammonia (R03093, EC 3.5.5.1). Catalysed by nitrilase: QC763_305180.
* L-Formylkynurenine <=> Formylanthranilate. L-Formylkynurenine + H2O <=> Formylanthranilate + L-Alanine (R03936, EC 3.7.1.3). Catalysed by kynureninase: BNA5_1, BNA5_2.
* Anthranilate <=> L-Kynurenine. L-Kynurenine + H2O <=> Anthranilate + L-Alanine (R00987, EC 3.7.1.3). Catalysed by kynureninase: BNA5_1, BNA5_2.
* L-Kynurenine <=> 4-(2-Aminophenyl)-2,4-dioxobutanoate. L-Kynurenine + 2-Oxoglutarate <=> 4-(2-Aminophenyl)-2,4-dioxobutanoate + L-Glutamate (R01956, EC 2.6.1.7). Catalysed by kynurenine aminotransferase: BNA3 (QC763_305900).
* 3-Hydroxyanthranilate <=> Cinnavalininate. 2 3-Hydroxyanthranilate + 4 Oxygen <=> Cinnavalininate + 2 Superoxide + 2 Hydrogen peroxide + 2 H+ (R02670, EC 1.11.1.21). Catalysed by catalase-peroxidase: QC763_611240.
* Nicotinate D-ribonucleotide <=> Nicotinate. Nicotinate D-ribonucleotide + Diphosphate + ADP + Orthophosphate <=> Nicotinate + 5-Phospho-alpha-D-ribose 1-diphosphate + ATP + H2O + H+ (R01724, EC 6.3.4.21). Catalysed by nicotinate phosphoribosyltransferase: NPT1 (QC763_102320).
* Nicotinate D-ribonucleotide <=> Deamino-NAD+. Deamino-NAD+ + H2O <=> AMP + Nicotinate D-ribonucleotide (R03004, EC 3.6.1.22). Catalysed by NAD+ diphosphatase: NPY1 (QC763_706080).
* Nicotinate D-ribonucleotide <=> Nicotinate D-ribonucleoside. Nicotinate D-ribonucleotide + H2O <=> Nicotinate D-ribonucleoside + Orthophosphate (R03346, EC 3.1.3.-). Catalysed by IMP and pyridine-specific 5'-nucleotidase: ISN1; pyrimidine and pyridine-specific 5'-nucleotidase: SDT1 (QC763_304140).
* Nicotinate D-ribonucleoside <=> Nicotinate. Nicotinate D-ribonucleoside + H2O <=> Nicotinate + D-Ribose (R10046, EC 3.2.2.3). Catalysed by uridine nucleosidase: URH1.
* Nicotinate D-ribonucleotide <=> Nicotinate D-ribonucleoside. Nicotinate D-ribonucleotide + ADP <=> Nicotinate D-ribonucleoside + ATP (R03347, EC 2.7.1.173). Catalysed by nicotinamide/nicotinate riboside kinase: NRK1 (QC763_304940).
* dGDP <=> dGTP. dGTP + Pyruvate <=> dGDP + Phosphoenolpyruvate (R01858, EC 2.7.1.40). Catalysed by pyruvate kinase: PYK1.
* dGDP <=> dGMP. ATP + dGMP <=> ADP + dGDP (R02090, EC 2.7.4.8). Catalysed by guanylate kinase: GUK1.
* dCDP <=> dCMP. ATP + dCMP <=> ADP + dCDP (R01665, EC 2.7.4.14). Catalysed by UMP-CMP kinase: URA6.
* 1,4-beta-D-Mannan <=> D-Mannose. 1,4-beta-D-Mannan + (n-1) H2O <=> n D-Mannose (R01332, EC 3.2.1.78). Catalysed by mannan endo-1,4-beta-mannosidase: MAN26A (QC763_501950).
* GDP-mannose <=> 2-(alpha-D-Mannosyl)-3-phosphoglycerate. GDP-mannose + 3-Phospho-D-glycerate <=> GDP + 2-(alpha-D-Mannosyl)-3-phosphoglycerate (R05768, EC 2.4.1.217). Catalysed by mannosyl-3-phosphoglycerate synthase: QC763_700490.
* Formate <=> CO2. Formate + NAD+ <=> H+ + CO2 + NADH (R00519, EC 1.17.1.9). Catalysed by formate dehydrogenase: FDH1_2 (QC763_211630).
* Oxalate <=> Oxalyl-CoA. ATP + Oxalate + CoA <=> AMP + Diphosphate + Oxalyl-CoA (R01558, EC 6.2.1.8). Catalysed by oxalate---CoA ligase: QC763_213030.
* Nitric oxide <=> Nitrous oxide. 2 Nitric oxide + NADH + H+ <=> Nitrous oxide + NAD+ + H2O (R02492, EC 1.7.1.14). Catalysed by fungal nitric oxide reductase: QC763_512910.
* Nitric oxide <=> Nitrous oxide. 2 Nitric oxide + NADPH + H+ <=> Nitrous oxide + NADP+ + H2O (R09446, EC 1.7.1.14). Catalysed by fungal nitric oxide reductase: QC763_512910.
* Nitric oxide <=> Nitrous oxide. Nitric oxide + Azide <=> Nitrous oxide + Nitrogen (R09808, EC 1.7.1.14). Catalysed by fungal nitric oxide reductase: QC763_512910.
* Nitric oxide <=> Nitrous oxide. Nitric oxide + Ammonia <=> Nitrous oxide + H2O (R09809, EC 1.7.1.14). Catalysed by fungal nitric oxide reductase: QC763_512910.
* 4-Guanidinobutanamide <=> 4-Guanidinobutanoate. 4-Guanidinobutanamide + H2O <=> 4-Guanidinobutanoate + Ammonia (R03180, EC 3.5.1.4). Catalysed by amidase: QC763_302640, QC763_608890.
* D-Arginine <=> 5-Guanidino-2-oxopentanoate. D-Arginine + H2O + Oxygen <=> 5-Guanidino-2-oxopentanoate + Ammonia + Hydrogen peroxide (R02923, EC 1.4.3.3). Catalysed by D-amino-acid oxidase: DAO1.
* Indole <=> L-Tryptophan. L-Tryptophan + H2O <=> Indole + Pyruvate + Ammonia (R00673, EC 4.1.99.1). Catalysed by tryptophanase: QC763_401090.
* Pyridoxal phosphate <=> Pyridoxamine phosphate. Pyridoxamine phosphate + H2O + Oxygen <=> Pyridoxal phosphate + Ammonia + Hydrogen peroxide (R00277, EC 1.4.3.5). Catalysed by pyridoxamine 5'-phosphate oxidase: PDX3.
* Pyridoxamine phosphate <=> Pyridoxamine. ATP + Pyridoxamine <=> ADP + Pyridoxamine phosphate (R02493, EC 2.7.1.35). Catalysed by pyridoxine kinase: BUD16.
* D-Gluconic acid <=> D-Glucono-1,5-lactone. D-Glucono-1,5-lactone + H2O <=> D-Gluconic acid (R01519, EC 3.1.1.17). Catalysed by gluconolactonase: QC763_122160.
* D-Gluconic acid <=> 6-Phospho-D-gluconate. ATP + D-Gluconic acid <=> ADP + 6-Phospho-D-gluconate (R01737, EC 2.7.1.12). Catalysed by gluconokinase: QC763_113380.
* O-Phospho-L-serine <=> L-Cysteine. O-Phospho-L-serine + Hydrogen sulfide <=> L-Cysteine + Orthophosphate (R07274, EC 2.5.1.47). Catalysed by cysteine synthase: cys12, CYS17.
* Thiamine <=> 5-(2-Hydroxyethyl)-4-methylthiazole + 4-Amino-5-hydroxymethyl-2-methylpyrimidine. Thiamine + H2O <=> 4-Amino-5-hydroxymethyl-2-methylpyrimidine + 5-(2-Hydroxyethyl)-4-methylthiazole + H+ (R02133, EC 3.5.99.2). Catalysed by hydroxymethylpyrimidine/phosphomethylpyrimidine kinase / thiaminase: THI20.
* 4-Amino-5-aminomethyl-2-methylpyrimidine <=> 4-Amino-5-hydroxymethyl-2-methylpyrimidine. 4-Amino-5-aminomethyl-2-methylpyrimidine + H2O <=> 4-Amino-5-hydroxymethyl-2-methylpyrimidine + Ammonia (R09993, EC 3.5.99.2). Catalysed by hydroxymethylpyrimidine/phosphomethylpyrimidine kinase / thiaminase: THI20.
* Tryptamine <=> Indole-3-acetaldehyde. Tryptamine + H2O + Oxygen <=> Indole-3-acetaldehyde + Ammonia + Hydrogen peroxide (R02173, EC 1.4.3.4). Catalysed by monoamine oxidase: QC763_403920.
* Androstenedione <=> 5alpha-Androstane-3,17-dione. 5alpha-Androstane-3,17-dione + NADP+ <=> Androstenedione + NADPH + H+ (R10242, EC 1.3.1.22). Catalysed by 3-oxo-5-alpha-steroid 4-dehydrogenase 3 / polyprenol reductase: DFG10.
* Estrone <=> Estradiol-17beta. Estradiol-17beta + NAD+ <=> Estrone + NADH + H+ (R02352, EC 1.1.1.62). Catalysed by 17beta-estradiol 17-dehydrogenase / very-long-chain 3-oxoacyl-CoA reductase: QC763_606580.
* Estriol <=> 16alpha-Hydroxyestrone. Estriol + NAD+ <=> 16alpha-Hydroxyestrone + NADH + H+ (R04681, EC 1.1.1.62). Catalysed by 17beta-estradiol 17-dehydrogenase / very-long-chain 3-oxoacyl-CoA reductase: QC763_606580.
* Estriol <=> 16alpha-Hydroxyestrone. Estriol + NADP+ <=> 16alpha-Hydroxyestrone + NADPH + H+ (R04682, EC 1.1.1.62). Catalysed by 17beta-estradiol 17-dehydrogenase / very-long-chain 3-oxoacyl-CoA reductase: QC763_606580.
* Estrone <=> Estradiol-17beta. Estradiol-17beta + NADP+ <=> Estrone + NADPH + H+ (R02353, EC 1.1.1.62). Catalysed by 17beta-estradiol 17-dehydrogenase / very-long-chain 3-oxoacyl-CoA reductase: QC763_606580.
* dTMP <=> dTDP. dTDP + H2O <=> dTMP + Orthophosphate (R02092, EC 3.6.1.5). Catalysed by Golgi apyrase: YND1.
* dTDP <=> dTTP. dTTP + H2O <=> dTDP + Orthophosphate (R02095, EC 3.6.1.5). Catalysed by Golgi apyrase: YND1.
* Biotin <=> Biotinyl-5'-AMP. ATP + Biotin <=> Diphosphate + Biotinyl-5'-AMP (R01074, EC 6.3.4.10, 6.3.4.11, 6.3.4.15, 6.3.4.9). Catalysed by biotin---protein ligase: BPL1 (QC763_403290).
* Biotinyl-5'-AMP <=> Holo-[carboxylase]. Biotinyl-5'-AMP + Apo-[carboxylase] <=> AMP + Holo-[carboxylase] (R05145, EC 6.3.4.10, 6.3.4.11, 6.3.4.15, 6.3.4.9). Catalysed by biotin---protein ligase: BPL1.
* (S)-Ureidoglycolate <=> Urea. (S)-Ureidoglycolate <=> Glyoxylate + Urea (R00776, EC 4.3.2.3). Catalysed by ureidoglycolate lyase: QC763_403080.
* Urea <=> HCO3-. Urea + 2 H2O <=> HCO3- + 2 Ammonia (R13420, EC 3.5.1.5). Catalysed by urease: URE1 (QC763_111040).
* HCO3- <=> CO2. HCO3- + H+ <=> CO2 + H2O (R10092, EC 4.2.1.1). Catalysed by carbonic anhydrase: QC763_409090.
* Starch <=> Dextrin. Starch <=> Dextrin + Maltose (R02112, EC 3.2.1.1). Catalysed by alpha-amylase: QC763_309720, QC763_502740.
* Maltodextrin <=> Maltose. Maltodextrin + H2O <=> Maltose (R11262, EC 3.2.1.1). Catalysed by alpha-amylase: QC763_309720, QC763_502740.
* Maltose <=> D-Glucose. Maltose + H2O <=> 2 D-Glucose (R00028, EC 3.2.1.20). Catalysed by alpha-glucosidase: QC763_200060.
* Naringenin <=> Naringenin 7-O-beta-D-glucoside. Naringenin 7-O-beta-D-glucoside + H2O <=> Naringenin + beta-D-Glucose (R13081, EC 3.2.1.21). Catalysed by beta-glucosidase: QC763_108840, CEL3A, QC763_403750, BGL4_1.
* Tyramine <=> 4-Hydroxyphenylacetaldehyde. Tyramine + H2O + Oxygen <=> 4-Hydroxyphenylacetaldehyde + Ammonia + Hydrogen peroxide (R02382, EC 1.4.3.21, 1.4.3.4). Catalysed by monoamine oxidase: QC763_403920; primary-amine oxidase: AMO1, QC763_507980.
* Very-long-chain acyl-CoA <=> Very-long-chain trans-2,3-dehydroacyl-CoA. Very-long-chain acyl-CoA + NADP+ <=> Very-long-chain trans-2,3-dehydroacyl-CoA + NADPH + H+ (R10828, EC 1.3.1.93). Catalysed by very-long-chain enoyl-CoA reductase: TSC13 (QC763_305850).
* 1,3-Diaminopropane <=> 3-Aminopropanal. 1,3-Diaminopropane + Oxygen + H2O <=> 3-Aminopropanal + Ammonia + Hydrogen peroxide (R03139, EC 1.4.3.21). Catalysed by primary-amine oxidase: AMO1, QC763_507980.
* (S)-4-Hydroxymandelonitrile <=> Dhurrin. Dhurrin + H2O <=> (S)-4-Hydroxymandelonitrile + beta-D-Glucose (R10035, EC 3.2.1.21). Catalysed by beta-glucosidase: QC763_710520; beta-glucosidase: QC763_108840, CEL3A, QC763_403750, BGL4_1.
* Sphinganine <=> Sphinganine 1-phosphate. ATP + Sphinganine <=> ADP + Sphinganine 1-phosphate (R02976, EC 2.7.1.91). Catalysed by sphingosine kinase: LCB4.
* Sphinganine 1-phosphate <=> Ethanolamine phosphate. Sphinganine 1-phosphate <=> Ethanolamine phosphate + Hexadecanal (R02464, EC 4.1.2.27). Catalysed by sphinganine-1-phosphate aldolase: DPL1.
* Sphinganine <=> Dihydroceramide. Dihydroceramide + H2O <=> Fatty acid + Sphinganine (R06518, EC 3.5.1.23). Catalysed by neutral ceramidase: QC763_201900.
* Dihydroceramide <=> Phytoceramide. Dihydroceramide + 2 Ferrocytochrome b5 + Oxygen + 2 H+ <=> Phytoceramide + 2 Ferricytochrome b5 + H2O (R06526, EC 1.14.18.5). Catalysed by sphinganine C4-monooxygenase: SUR2 (QC763_710100).
* Sphinganine <=> Sphinganine 1-phosphate. Sphinganine 1-phosphate + H2O <=> Sphinganine + Orthophosphate (R06520, EC 3.1.3.4, 3.1.3.-). Catalysed by dihydrosphingosine 1-phosphate phosphatase: LCB3 (QC763_305820).
* Sphinganine <=> Phytosphingosine. Sphinganine + 2 Ferrocytochrome b5 + Oxygen + 2 H+ <=> Phytosphingosine + 2 Ferricytochrome b5 + H2O (R06525, EC 1.14.18.5). Catalysed by sphinganine C4-monooxygenase: SUR2.
* Phytosphingosine <=> Phytoceramide. C26-CoA + Phytosphingosine <=> CoA + Phytoceramide (R06527, EC 2.3.1.297). Catalysed by very-long-chain ceramide synthase: lag1, LAG1_2.
* Phytosphingosine <=> Phytoceramide. Phytoceramide + H2O <=> Fatty acid + Phytosphingosine (R06528, EC 3.5.1.23). Catalysed by neutral ceramidase: QC763_201900.
* N-Acylsphingosine <=> Sphingomyelin. Sphingomyelin + H2O <=> N-Acylsphingosine + Choline phosphate (R02541, EC 3.1.4.12). Catalysed by sphingomyelin phosphodiesterase 2: ISC1 (QC763_102820).
* Formaldehyde <=> S-(Hydroxymethyl)glutathione. Glutathione + Formaldehyde <=> S-(Hydroxymethyl)glutathione (R06982, EC 4.4.1.22). Catalysed by S-(hydroxymethyl)glutathione synthase: QC763_311350.
* S-(Hydroxymethyl)glutathione <=> S-Formylglutathione. S-(Hydroxymethyl)glutathione + NAD+ <=> S-Formylglutathione + NADH + H+ (R06983, EC 1.1.1.284). Catalysed by S-(hydroxymethyl)glutathione dehydrogenase / alcohol dehydrogenase: FDH1_1.
* S-Formylglutathione <=> Formate. S-Formylglutathione + H2O <=> Formate + Glutathione (R00527, EC 3.1.2.12). Catalysed by S-formylglutathione hydrolase: QC763_710850.
* Dopamine <=> 3,4-Dihydroxyphenylacetaldehyde. Dopamine + H2O + Oxygen <=> 3,4-Dihydroxyphenylacetaldehyde + Ammonia + Hydrogen peroxide (R04300, EC 1.4.3.21, 1.4.3.4). Catalysed by monoamine oxidase: QC763_403920; primary-amine oxidase: AMO1, QC763_507980.
* 3-Methoxytyramine <=> 3-Methoxy-4-hydroxyphenylacetaldehyde. 3-Methoxytyramine + H2O + Oxygen <=> 3-Methoxy-4-hydroxyphenylacetaldehyde + Hydrogen peroxide + Ammonia (R04890, EC 1.4.3.4). Catalysed by monoamine oxidase: QC763_403920.
* 5-Oxoproline <=> L-Glutamate. ATP + 5-Oxoproline + 2 H2O <=> ADP + Orthophosphate + L-Glutamate (R00251, EC 3.5.2.9). Catalysed by 5-oxoprolinase (ATP-hydrolysing): QC763_200470.
* Propanoate <=> Propanoyl-CoA. ATP + Propanoate + CoA <=> AMP + Diphosphate + Propanoyl-CoA (R00925, EC 6.2.1.1, 6.2.1.17). Catalysed by acetyl-CoA synthetase: ACS2; propionyl-CoA synthetase: QC763_200870.
* Propanoate <=> Propanoyl phosphate. ATP + Propanoate <=> ADP + Propanoyl phosphate (R01353, EC 2.7.2.1). Catalysed by acetate kinase: QC763_113790.
* D-Tagatose 6-phosphate <=> D-Tagatose 1,6-bisphosphate. D-Tagatose 6-phosphate + ATP <=> D-Tagatose 1,6-bisphosphate + ADP (R03236, EC 2.7.1.11). Catalysed by 6-phosphofructokinase 1: PFK1.
* D-Tagatose 6-phosphate <=> D-Tagatose 1,6-bisphosphate. CTP + D-Tagatose 6-phosphate <=> CDP + D-Tagatose 1,6-bisphosphate (R03237, EC 2.7.1.11). Catalysed by 6-phosphofructokinase 1: PFK1.
* D-Tagatose 6-phosphate <=> D-Tagatose 1,6-bisphosphate. UTP + D-Tagatose 6-phosphate <=> UDP + D-Tagatose 1,6-bisphosphate (R03238, EC 2.7.1.11). Catalysed by 6-phosphofructokinase 1: PFK1.
* D-Tagatose 6-phosphate <=> D-Tagatose 1,6-bisphosphate. ITP + D-Tagatose 6-phosphate <=> IDP + D-Tagatose 1,6-bisphosphate (R03239, EC 2.7.1.11). Catalysed by 6-phosphofructokinase 1: PFK1.
* N-Methylputrescine <=> 1-Methylpyrrolinium. N-Methylputrescine + Oxygen + H+ <=> 1-Methylpyrrolinium + Hydrogen peroxide + Ammonia (R04027, EC 1.4.3.21). Catalysed by primary-amine oxidase: AMO1, QC763_507980.
* 5-Hydroxy-L-tryptophan <=> 5-Hydroxy-N-formylkynurenine. 5-Hydroxy-L-tryptophan + Oxygen <=> 5-Hydroxy-N-formylkynurenine (R02702, EC 1.13.11.52). Catalysed by indoleamine 2,3-dioxygenase: BNA2.
* L-Noradrenaline <=> 3,4-Dihydroxymandelaldehyde. L-Noradrenaline + H2O + Oxygen <=> 3,4-Dihydroxymandelaldehyde + Ammonia + Hydrogen peroxide (R02532, EC 1.4.3.4). Catalysed by monoamine oxidase: QC763_403920.
* 3,4-Dihydroxymandelaldehyde <=> L-Adrenaline. L-Adrenaline + H2O + Oxygen <=> 3,4-Dihydroxymandelaldehyde + Methylamine + Hydrogen peroxide (R02919, EC 1.4.3.4). Catalysed by monoamine oxidase: QC763_403920.
* L-Metanephrine <=> 3-Methoxy-4-hydroxyphenylglycolaldehyde. L-Metanephrine + H2O + Oxygen <=> 3-Methoxy-4-hydroxyphenylglycolaldehyde + Hydrogen peroxide + Methylamine (R04894, EC 1.4.3.4). Catalysed by monoamine oxidase: QC763_403920.
* 3,4-Dihydroxymandelaldehyde <=> 3,4-Dihydroxyphenylethyleneglycol. 3,4-Dihydroxyphenylethyleneglycol + NAD+ <=> 3,4-Dihydroxymandelaldehyde + NADH + H+ (R04880, EC 1.1.1.1). Catalysed by S-(hydroxymethyl)glutathione dehydrogenase / alcohol dehydrogenase: FDH1_1; alcohol dehydrogenase, propanol-preferring: ADH1_1, ADH1_2.
* L-Normetanephrine <=> 3-Methoxy-4-hydroxyphenylglycolaldehyde. L-Normetanephrine + H2O + Oxygen <=> 3-Methoxy-4-hydroxyphenylglycolaldehyde + Ammonia + Hydrogen peroxide (R04893, EC 1.4.3.4). Catalysed by monoamine oxidase: QC763_403920.
* L-Glutamate 5-semialdehyde <=> L-Glutamate. L-Glutamate 5-semialdehyde + NAD+ + H2O <=> L-Glutamate + NADH + H+ (R00245, EC 1.2.1.88). Catalysed by 1-pyrroline-5-carboxylate dehydrogenase: PUT2.
* 3'-Phosphoadenylyl sulfate <=> Adenylyl sulfate. 3'-Phosphoadenylyl sulfate + H2O <=> Adenylyl sulfate + Orthophosphate (R00508, EC 3.1.3.7). Catalysed by 3'(2'), 5'-bisphosphate nucleotidase: MET22 (QC763_407120), QC763_501490, QC763_611750.
* D-Galactose <=> D-Galactonate. D-Galactose + Oxygen + H2O <=> D-Galactonate + Hydrogen peroxide (R01098, EC 1.1.3.9). Catalysed by galactose oxidase: QC763_118310.
* Lactose <=> alpha-D-Glucose + D-Galactose. Lactose + H2O <=> alpha-D-Glucose + D-Galactose (R01678, EC 3.2.1.23). Catalysed by beta-galactosidase: QC763_407810.
* Raffinose <=> Sucrose. Raffinose + H2O <=> D-Galactose + Sucrose (R01103, EC 3.2.1.22). Catalysed by alpha-galactosidase: QC763_607390.
* Melibiose <=> D-Glucose. Melibiose + H2O <=> D-Galactose + D-Glucose (R01101, EC 3.2.1.22). Catalysed by alpha-galactosidase: QC763_607390.
* D-Gal alpha 1->6D-Gal alpha 1->6D-Glucose <=> D-Galactose. D-Gal alpha 1->6D-Gal alpha 1->6D-Glucose + H2O <=> D-Galactose + Melibiose (R05549, EC 3.2.1.22). Catalysed by alpha-galactosidase: QC763_607390.
* Raffinose <=> Stachyose. Stachyose + H2O <=> Raffinose + D-Galactose (R03634, EC 3.2.1.22). Catalysed by alpha-galactosidase: QC763_607390.
* sn-Glycerol 3-phosphate <=> Glycerol. sn-Glycerol 3-phosphate + H2O <=> Glycerol + Orthophosphate (R00841, EC 3.1.3.21). Catalysed by glycerol-1-phosphatase: GPP1 (QC763_112060).
* sn-Glycerol 3-phosphate <=> Glycerone phosphate. sn-Glycerol 3-phosphate + NAD+ <=> Glycerone phosphate + NADH + H+ (R00842, EC 1.1.1.8). Catalysed by glycerol-3-phosphate dehydrogenase (NAD+): GPD1 (QC763_106190).
* sn-Glycerol 3-phosphate <=> Glycerol. ATP + Glycerol <=> ADP + sn-Glycerol 3-phosphate (R00847, EC 2.7.1.30). Catalysed by glycerol kinase: GUT1 (QC763_407610).
* sn-Glycerol 3-phosphate <=> Glycerone phosphate. sn-Glycerol 3-phosphate + FAD <=> Glycerone phosphate + FADH2 (R00848, EC 1.1.5.3). Catalysed by glycerol-3-phosphate dehydrogenase: GUT2 (QC763_605500).
* 1-Acyl-sn-glycerol 3-phosphate <=> Acylglycerone phosphate. 1-Acyl-sn-glycerol 3-phosphate + NADP+ <=> Acylglycerone phosphate + NADPH + H+ (R02756, EC 1.1.1.101). Catalysed by 1-acylglycerone phosphate reductase: AYR1 (QC763_0098320).
* O-Alkylglycerone phosphate <=> 1-Alkyl-sn-glycero-3-phosphate. 1-Alkyl-sn-glycero-3-phosphate + NADP+ <=> O-Alkylglycerone phosphate + NADPH + H+ (R04360, EC 1.1.1.101). Catalysed by 1-acylglycerone phosphate reductase: AYR1.
* 2-Acetyl-1-alkyl-sn-glycero-3-phosphocholine <=> 1-Organyl-2-lyso-sn-glycero-3-phosphocholine. Acetyl-CoA + 1-Organyl-2-lyso-sn-glycero-3-phosphocholine <=> CoA + 2-Acetyl-1-alkyl-sn-glycero-3-phosphocholine (R03437, EC 2.3.1.67). Catalysed by lysophospholipid acyltransferase: ale1.
* 1-Organyl-2-lyso-sn-glycero-3-phosphocholine <=> 1-Radyl-2-acyl-sn-glycero-3-phosphocholine. 1-Radyl-2-acyl-sn-glycero-3-phosphocholine + H2O <=> 1-Organyl-2-lyso-sn-glycero-3-phosphocholine + Carboxylate (R07387, EC 3.1.1.4). Catalysed by TAG lipase / steryl ester hydrolase / phospholipase A2 / LPA acyltransferase: TGL5.
* 2-Acetyl-1-alkyl-sn-glycero-3-phosphocholine <=> 1-Organyl-2-lyso-sn-glycero-3-phosphocholine. 2-Acetyl-1-alkyl-sn-glycero-3-phosphocholine + H2O <=> 1-Organyl-2-lyso-sn-glycero-3-phosphocholine + Acetate (R04452, EC 3.1.1.47). Catalysed by platelet-activating factor acetylhydrolase IB subunit alpha: LIS1_1 (QC763_210070), LIS1_2 (QC763_501030).
* 1,2-Diacyl-sn-glycerol <=> Triacylglycerol. Phospholipid + 1,2-Diacyl-sn-glycerol <=> Lysophospholipid + Triacylglycerol (R05333, EC 2.3.1.158). Catalysed by phospholipid:diacylglycerol acyltransferase: LRO1 (QC763_505600).
* 1,2-Diacyl-sn-glycerol <=> Phosphatidate. CTP + 1,2-Diacyl-sn-glycerol <=> CDP + Phosphatidate (R09944, EC 2.7.1.174). Catalysed by diacylglycerol kinase (CTP): DGK1 (QC763_605160).
* N-Acetyl-D-glucosamine 6-phosphate <=> D-Glucosamine 6-phosphate. N-Acetyl-D-glucosamine 6-phosphate + H2O <=> D-Glucosamine 6-phosphate + Acetate (R02059, EC 3.5.1.25). Catalysed by N-acetylglucosamine-6-phosphate deacetylase: NAG2 (QC763_408730).
* cis-4-Hydroxy-D-proline <=> 1-Pyrroline-4-hydroxy-2-carboxylate. cis-4-Hydroxy-D-proline + Oxygen <=> 1-Pyrroline-4-hydroxy-2-carboxylate + Hydrogen peroxide (R04221, EC 1.4.3.3). Catalysed by D-amino-acid oxidase: DAO1.
* 3-(Methylthio)propanoate <=> 1,2-Dihydroxy-5-(methylthio)pent-1-en-3-one. 1,2-Dihydroxy-5-(methylthio)pent-1-en-3-one + Oxygen <=> 3-(Methylthio)propanoate + Formate + CO (R07363, EC 1.13.11.53). Catalysed by 1,2-dihydroxy-3-keto-5-methylthiopentene dioxygenase: ADI1_3.
* Ethylene oxide <=> Ethylene glycol. Ethylene oxide + H2O <=> Ethylene glycol (R05842, EC 3.3.2.10). Catalysed by soluble epoxide hydrolase / lipid-phosphate phosphatase: QC763_700040.
* Methanol <=> Formaldehyde. Methanol + Oxygen <=> Formaldehyde + Hydrogen peroxide (R00608, EC 1.1.3.13). Catalysed by alcohol oxidase: QC763_000340, AOX1 (QC763_121970).
* Phytic acid <=> 1-Diphosinositol pentakisphosphate. ATP + Phytic acid <=> ADP + 1-Diphosinositol pentakisphosphate (R05799, EC 2.7.4.24). Catalysed by inositol-hexakisphosphate/diphosphoinositol-pentakisphosphate 1-kinase: VIP1 (QC763_123720).
* 1-Diphosinositol pentakisphosphate <=> 1D-myo-Inositol 1,5-bis(diphosphate) 2,3,4,6-tetrakisphosphate. ATP + 1-Diphosinositol pentakisphosphate <=> ADP + 1D-myo-Inositol 1,5-bis(diphosphate) 2,3,4,6-tetrakisphosphate (R10548, EC 2.7.4.21). Catalysed by inositol-hexakisphosphate 5-kinase: KCS1 (QC763_604660).
* Phytic acid <=> 5-PP-InsP5. ATP + Phytic acid <=> ADP + 5-PP-InsP5 (R09087, EC 2.7.4.21). Catalysed by inositol-hexakisphosphate 5-kinase: KCS1.
* 5-PP-InsP5 <=> 1D-myo-Inositol 1,5-bis(diphosphate) 2,3,4,6-tetrakisphosphate. ATP + 5-PP-InsP5 <=> ADP + 1D-myo-Inositol 1,5-bis(diphosphate) 2,3,4,6-tetrakisphosphate (R08964, EC 2.7.4.24). Catalysed by inositol-hexakisphosphate/diphosphoinositol-pentakisphosphate 1-kinase: VIP1.
* 1-Acylglycerol <=> 1,2-Diacyl-sn-glycerol. Acyl-CoA + 1-Acylglycerol <=> CoA + 1,2-Diacyl-sn-glycerol (R03755, EC 2.3.1.22). Catalysed by 2-acylglycerol O-acyltransferase 2: DGA1 (QC763_116870).
* 1-Acylglycerol <=> 1,2-Diacyl-sn-glycerol. 2,3-Dehydroacyl-CoA + 1-Acylglycerol <=> CoA + 1,2-Diacyl-sn-glycerol (R03756, EC 2.3.1.22). Catalysed by 2-acylglycerol O-acyltransferase 2: DGA1.
* Lactosylceramide <=> Globotriaosylceramide. H2O + Globotriaosylceramide <=> D-Galactose + Lactosylceramide (R05961, EC 3.2.1.22). Catalysed by alpha-galactosidase: QC763_607390.
* Globotriaosylceramide <=> Globoside. H2O + Globoside <=> N-Acetyl-D-galactosamine + Globotriaosylceramide (R05963, EC 3.2.1.52). Catalysed by hexosaminidase: NAG1_1.
* GM3 <=> GM2. GM2 + H2O <=> GM3 + N-Acetyl-D-galactosamine (R06004, EC 3.2.1.52). Catalysed by hexosaminidase: NAG1_1.
* Pectate <=> 4-(4-Deoxy-alpha-D-gluc-4-enuronosyl)-D-galacturonate. Pectate <=> 4-(4-Deoxy-alpha-D-gluc-4-enuronosyl)-D-galacturonate + Pectate (R02361, EC 4.2.2.2). Catalysed by pectate lyase: QC763_501370, QC763_611500; pectate lyase: QC763_401490, QC763_510960.
* Phosphatidylethanolamine <=> Phosphatidate. Phosphatidylethanolamine + H2O <=> Ethanolamine + Phosphatidate (R02051, EC 3.1.4.4). Catalysed by phospholipase D1/2: QC763_122750.
* CDP-diacylglycerol <=> Phosphatidylglycerophosphate. CDP-diacylglycerol + sn-Glycerol 3-phosphate <=> CMP + Phosphatidylglycerophosphate (R01801, EC 2.7.8.5). Catalysed by CDP-diacylglycerol---glycerol-3-phosphate 3-phosphatidyltransferase: PGS1 (QC763_207150).
* D-Glucose 6-phosphate <=> D-Glucose. ATP + D-Glucose <=> ADP + D-Glucose 6-phosphate (R00299, EC 2.7.1.1). Catalysed by hexokinase: hxk1, GLK1, NAG5.
* D-Glucose 6-phosphate <=> D-Fructose 6-phosphate (R00771, EC 5.3.1.9). Catalysed by glucose-6-phosphate isomerase: PGI1.
* D-Glucose 6-phosphate <=> 1D-myo-Inositol 3-phosphate (R07324, EC 5.5.1.4). Catalysed by myo-inositol-1-phosphate synthase: INO1 (QC763_201710).
* D-Ornithine <=> 5-Amino-2-oxopentanoic acid. D-Ornithine + H2O + Oxygen <=> 5-Amino-2-oxopentanoic acid + Ammonia + Hydrogen peroxide (R02457, EC 1.4.3.3). Catalysed by D-amino-acid oxidase: DAO1.
* Lactosylceramide <=> Glucosylceramide. Lactosylceramide + H2O <=> Glucosylceramide + D-Galactose (R03355, EC 3.2.1.23). Catalysed by beta-galactosidase: QC763_407810.
* Lactosylceramide sulfate <=> Gangliotriaosylceramide-II3 sulfate. Gangliotriaosylceramide-II3 sulfate + H2O <=> Lactosylceramide sulfate + N-Acetyl-D-galactosamine (R12963, EC 3.2.1.52). Catalysed by hexosaminidase: NAG1_1.
* Cys-Gly <=> Glycine + L-Cysteine. Cys-Gly + H2O <=> L-Cysteine + Glycine (R00899, EC 3.4.13.-). Catalysed by Cys-Gly metallodipeptidase DUG1: QC763_213600.
* R-S-Cysteinylglycine <=> S-Substituted L-cysteine. R-S-Cysteinylglycine + H2O <=> S-Substituted L-cysteine + Glycine (R04951, EC 3.4.13.-). Catalysed by Cys-Gly metallodipeptidase DUG1: QC763_213600.
* Glutathione disulfide <=> Glutathione. 2 Glutathione + NADP+ <=> Glutathione disulfide + NADPH + H+ (R00115, EC 1.8.1.7). Catalysed by glutathione reductase (NADPH): GLR1 (QC763_306140).
* Glutathione disulfide <=> Glutathione. 2 Glutathione + ROOH <=> Glutathione disulfide + H2O + ROH (R12578, EC 1.11.1.27). Catalysed by glutaredoxin/glutathione-dependent peroxiredoxin: PRX1 (QC763_504690).
* 4-Hydroxy-2-oxoglutarate <=> Glyoxylate. 4-Hydroxy-2-oxoglutarate <=> Pyruvate + Glyoxylate (R00470, EC 4.1.3.16). Catalysed by 4-hydroxy-2-oxoglutarate aldolase: QC763_106120.
* L-Asparagine <=> L-Aspartate. L-Asparagine + H2O <=> L-Aspartate + Ammonia (R00485, EC 3.5.1.1). Catalysed by L-asparaginase: QC763_123350.
* Nitrile <=> Ammonia. Nitrile + 2 H2O <=> Carboxylate + Ammonia (R00540, EC 3.5.5.1). Catalysed by nitrilase: QC763_305180.
* ITP <=> IDP. ITP + H2O <=> IDP + Orthophosphate (R00719, EC 3.6.1.5). Catalysed by Golgi apyrase: YND1.
* IDP <=> IMP. IDP + H2O <=> IMP + Orthophosphate (R00961, EC 3.6.1.5). Catalysed by Golgi apyrase: YND1.
* ITP <=> IMP. ITP + H2O <=> IMP + Diphosphate (R00720, EC 3.6.1.66). Catalysed by XTP/dITP diphosphohydrolase: HAM1.
* ITP <=> IDP. ATP + IDP <=> ADP + ITP (R00722, EC 2.7.4.6). Catalysed by nucleoside-diphosphate kinase: ndk1.
* Ethanol <=> Acetaldehyde. Ethanol + NADP+ <=> Acetaldehyde + NADPH + H+ (R00746, EC 1.1.1.2). Catalysed by alcohol dehydrogenase (NADP+): QC763_311270.
